Transport [c, m] in Saccharomyces cerevisiae S288C
Subsystem of The Consensus Genome-Scale Metabolic Model of Yeast (hongzhonglu/digital_cell_course), a genome-scale metabolic model of Saccharomyces cerevisiae S288C. It holds 105 reactions and 22 genes.

reaction | equation | compartment | EC | gene rule | PMID
r_1100: 3-hexaprenyl-4,5-dihydroxybenzoate transport | 3-hexaprenyl-4,5-dihydroxybenzoic acid [cytoplasm] <=> 3-hexaprenyl-4,5-dihydroxybenzoic acid [mitochondrion] | several | - | - | 11583838
r_1110: ADP/ATP transporter | ADP [cytoplasm] + ATP [mitochondrion] <=> ADP [mitochondrion] + ATP [cytoplasm] | several | - | PET9 or AAC3 or AAC1 | 22672422, 7003152, 14998997
r_1129: coenzyme A transport | coenzyme A [cytoplasm] => coenzyme A [mitochondrion] | several | - | LEU5 | 11158296
r_1137: D-lactate transport | (R)-lactate [cytoplasm] + H+ [cytoplasm] => (R)-lactate [mitochondrion] + H+ [mitochondrion] | several | - | - | 14871487
r_1138: D-lactate/pyruvate antiport | (R)-lactate [cytoplasm] + pyruvate [mitochondrion] <=> (R)-lactate [mitochondrion] + pyruvate [cytoplasm] | several | - | - | 14871487
r_1179: iron (II) transport | iron(2+) [cytoplasm] => iron(2+) [mitochondrion] | several | - | MRS3 or MRS4 | 9660806
r_1182: isopentenyl diphosphate transport | isopentenyl diphosphate [cytoplasm] <=> isopentenyl diphosphate [mitochondrion] | several | - | - | 11583838
r_1194: L-glutamate transport | L-glutamate [cytoplasm] => L-glutamate [mitochondrion] | several | - | AGC1 | 14622413
r_1226: malate transport | (S)-malate [cytoplasm] + phosphate [mitochondrion] => (S)-malate [mitochondrion] + phosphate [cytoplasm] | several | - | DIC1 | -
r_1237: ornithine transport | H+ [cytoplasm] + ornithine [mitochondrion] => H+ [mitochondrion] + ornithine [cytoplasm] | several | - | ORT1 | 10428783
r_1242: pentaprenyl diphosphate transport | pentaprenyl diphosphate [cytoplasm] <=> pentaprenyl diphosphate [mitochondrion] | several | - | - | 11583838
r_1245: phosphate transport | H+ [cytoplasm] + phosphate [cytoplasm] => H+ [mitochondrion] + phosphate [mitochondrion] | several | - | PIC2 or MIR1 | -
r_1264: succinate transport | phosphate [mitochondrion] + succinate [cytoplasm] => phosphate [cytoplasm] + succinate [mitochondrion] | several | - | DIC1 | -
r_1265: succinate-fumarate transport | fumarate [mitochondrion] + succinate [cytoplasm] => fumarate [cytoplasm] + succinate [mitochondrion] | several | - | SFC1 | 9395087
r_1269: thiamine diphosphate transport | TDP [cytoplasm] => TDP [mitochondrion] | several | - | TPC1 | 12411483
r_1567: 2-dehydro-3-deoxy-D-arabino-heptonate7-phohsphate transport | 7-phospho-2-dehydro-3-deoxy-D-arabino-heptonic acid [cytoplasm] <=> 7-phospho-2-dehydro-3-deoxy-D-arabino-heptonic acid [mitochondrion] | several | - | - | -
r_1568: 2-dehydropantoate transport | 2-dehydropantoate [cytoplasm] <=> 2-dehydropantoate [mitochondrion] | several | - | - | -
r_1574: 2-isopropylmalate transport | 2-isopropylmalate [cytoplasm] <=> 2-isopropylmalate [mitochondrion] | several | - | OAC1 | -
r_1576: 2-methyl-1-butanol transport | 2-methylbutanol [cytoplasm] <=> 2-methylbutanol [mitochondrion] | several | - | - | -
r_1579: 2-methylbutanal transport | 2-methylbutanal [cytoplasm] <=> 2-methylbutanal [mitochondrion] | several | - | - | -
r_1583: 2-methylpropanal transport | isobutyraldehyde [cytoplasm] <=> isobutyraldehyde [mitochondrion] | several | - | - | -
r_1585: 2-oxobutanoate transporter | 2-oxobutanoate [cytoplasm] <=> 2-oxobutanoate [mitochondrion] | several | - | AQR1 or JEN1 | -
r_1591: 2-phenylethanol transport | 2-phenylethanol [mitochondrion] <=> 2-phenylethanol [cytoplasm] | several | - | - | -
r_1595: 3-carboxy-4-methyl-2-oxopentanoate transport | (2S)-2-isopropyl-3-oxosuccinate [cytoplasm] <=> (2S)-2-isopropyl-3-oxosuccinate [mitochondrion] | several | - | - | -
r_1596: 3-methyl-2-oxopentanoate transport | (S)-3-methyl-2-oxopentanoate [cytoplasm] <=> (S)-3-methyl-2-oxopentanoate [mitochondrion] | several | - | - | -
r_1600: 3-methylbutanal transport | 3-methylbutanal [cytoplasm] <=> 3-methylbutanal [mitochondrion] | several | - | - | -
r_1601: 3-octaprenyl-4-hydroxybenzoate transport | 3-hexaprenyl-4-hydroxybenzoic acid [cytoplasm] <=> 3-hexaprenyl-4-hydroxybenzoic acid [mitochondrion] | several | - | - | -
r_1606: 4-aminobenzoate transport | 4-aminobenzoate [cytoplasm] <=> 4-aminobenzoate [mitochondrion] | several | - | - | -
r_1607: 4-aminobutanal transport | 4-aminobutanal [cytoplasm] <=> 4-aminobutanal [mitochondrion] | several | - | - | -
r_1608: 4-aminobutyrate transport | gamma-aminobutyrate [cytoplasm] <=> gamma-aminobutyrate [mitochondrion] | several | - | - | -
r_1609: 4-hydroxy-2-oxoglutarate transport | 4-hydroxy-2-oxoglutarate [cytoplasm] <=> 4-hydroxy-2-oxoglutarate [mitochondrion] | several | - | - | -
r_1611: 4-hydroxybenzoate transport | 4-hydroxybenzoate [cytoplasm] <=> 4-hydroxybenzoate [mitochondrion] | several | - | - | -
r_1622: 5-aminolevulinate transport | 5-aminolevulinate [cytoplasm] <=> 5-aminolevulinate [mitochondrion] | several | - | - | -
r_1632: acetaldehyde transport | acetaldehyde [mitochondrion] <=> acetaldehyde [cytoplasm] | several | - | - | -
r_1640: adenine transport | adenine [cytoplasm] <=> adenine [mitochondrion] | several | - | - | -
r_1658: asparagine transport | L-asparagine [cytoplasm] => L-asparagine [mitochondrion] | several | - | GNP1 | -
r_1696: CO2 transport | carbon dioxide [cytoplasm] <=> carbon dioxide [mitochondrion] | several | - | - | -
r_1708: D-erythrose 4-phosphate transport | D-erythrose 4-phosphate [cytoplasm] <=> D-erythrose 4-phosphate [mitochondrion] | several | - | - | -
r_1738: dhnpt transport | 7,8-dihydroneopterin [cytoplasm] <=> 7,8-dihydroneopterin [mitochondrion] | several | - | - | -
r_1743: dihydrofolate transport | dihydrofolic acid [cytoplasm] <=> dihydrofolic acid [mitochondrion] | several | - | - | -
r_1745: dihydropteroate transport | 7,8-dihydropteroate [cytoplasm] <=> 7,8-dihydropteroate [mitochondrion] | several | - | - | -
r_1746: dihydroxyacetone phosphate transport | dihydroxyacetone phosphate [mitochondrion] <=> dihydroxyacetone phosphate [cytoplasm] | several | - | - | 22672422
r_1763: ethanol transport, mitochondrial | ethanol [cytoplasm] <=> ethanol [mitochondrion] | several | - | - | -
r_1766: farnesyl diphosphate transport | farnesyl diphosphate [cytoplasm] <=> farnesyl diphosphate [mitochondrion] | several | - | - | -
r_1794: formate transport | formate [mitochondrion] => formate [cytoplasm] | several | - | - | -
r_1809: glycerol-3-phosphate shuttle | glycerol 3-phosphate [cytoplasm] <=> glycerol 3-phosphate [mitochondrion] | several | - | - | 22672422
r_1811: glycine transport | L-glycine [cytoplasm] <=> L-glycine [mitochondrion] | several | - | YMC1 | -
r_1812: glycoaldehyde transport | glycolaldehyde [cytoplasm] <=> glycolaldehyde [mitochondrion] | several | - | - | -
r_1819: guanine transport | guanine [cytoplasm] <=> guanine [mitochondrion] | several | - | - | -
r_1822: guanosine transport | guanosine [cytoplasm] => guanosine [mitochondrion] | several | - | - | -
r_1840: hydroxymethylglutaryl-CoA transport | 3-hydroxy-3-methylglutaryl-CoA [cytoplasm] <=> 3-hydroxy-3-methylglutaryl-CoA [mitochondrion] | several | - | - | -
r_1844: indole-3-acetaldehyde transport | indol-3-ylacetaldehyde [cytoplasm] <=> indol-3-ylacetaldehyde [mitochondrion] | several | - | - | -
r_1846: indole-3-acetate transport | indole-3-acetate [cytoplasm] <=> indole-3-acetate [mitochondrion] | several | - | - | -
r_1864: isoamyl alcohol transport | isoamylol [cytoplasm] <=> isoamylol [mitochondrion] | several | - | - | -
r_1869: isobutyl alcohol transport | isobutanol [cytoplasm] <=> isobutanol [mitochondrion] | several | - | - | -
r_1874: L-alanine transport | L-alanine [mitochondrion] => L-alanine [cytoplasm] | several | - | - | -
r_1884: L-erythro-4-hydroxyglutamate transport | erythro-4-hydroxy-L-glutamic acid [cytoplasm] <=> erythro-4-hydroxy-L-glutamic acid [mitochondrion] | several | - | - | -
r_1898: L-isoleucine transport | L-isoleucine [mitochondrion] => L-isoleucine [cytoplasm] | several | - | - | -
r_1905: L-proline transport | L-proline [cytoplasm] <=> L-proline [mitochondrion] | several | - | - | -
r_1935: methionine transport | L-methionine [mitochondrion] => L-methionine [cytoplasm] | several | - | GNP1 | -
r_1965: NH3 transport | ammonium [cytoplasm] <=> ammonium [mitochondrion] | several | - | - | -
r_1978: O2 transport | oxygen [cytoplasm] <=> oxygen [mitochondrion] | several | - | - | -
r_1996: panthetheine 4'-phosphate transport | pantetheine 4'-phosphate [cytoplasm] <=> pantetheine 4'-phosphate [mitochondrion] | several | - | - | -
r_2003: phenylacetaldehyde transport | phenylacetaldehyde [cytoplasm] <=> phenylacetaldehyde [mitochondrion] | several | - | - | -
r_2004: phenylalanine transport | L-phenylalanine [cytoplasm] => L-phenylalanine [mitochondrion] | several | - | - | -
r_2022: protoporphyrinogen IX transport | protoporphyrinogen [cytoplasm] <=> protoporphyrinogen [mitochondrion] | several | - | - | -
r_2023: PRPP transport | PRPP [cytoplasm] <=> PRPP [mitochondrion] | several | - | - | -
r_2032: pyrophosphate transport | diphosphate [cytoplasm] <=> diphosphate [mitochondrion] | several | - | - | -
r_2036: quinolinate transport | quinolinate [cytoplasm] <=> quinolinate [mitochondrion] | several | - | - | -
r_2039: riboflavin transport | riboflavin [cytoplasm] => riboflavin [mitochondrion] | several | - | - | -
r_2042: S-adenosyl-L-homocysteine transport | S-adenosyl-L-homocysteine [cytoplasm] <=> S-adenosyl-L-homocysteine [mitochondrion] | several | - | - | -
r_2045: serine transport | L-serine [cytoplasm] <=> L-serine [mitochondrion] | several | - | GNP1 | -
r_2072: threonine transport | L-threonine [cytoplasm] => L-threonine [mitochondrion] | several | - | GNP1 | -
r_2082: tryptophan transport | L-tryptophan [cytoplasm] => L-tryptophan [mitochondrion] | several | - | - | -
r_2085: tryptophol transport | tryptophol [cytoplasm] <=> tryptophol [mitochondrion] | several | - | - | -
r_2086: tyrosine transport | L-tyrosine [cytoplasm] => L-tyrosine [mitochondrion] | several | - | - | -
r_2093: valine transport | L-valine [cytoplasm] <=> L-valine [mitochondrion] | several | - | - | -
r_2096: water diffusion | H2O [cytoplasm] <=> H2O [mitochondrion] | several | - | - | -
r_2129: proton leak | H+ [cytoplasm] => H+ [mitochondrion] | several | - | - | 22672422
r_4040: heme a transport | heme a [mitochondrion] <=> heme a [cytoplasm] | several | - | - | -
r_4476: N-acetyl-L-glutamate transport | N-acetyl-L-glutamate [cytoplasm] <=> N-acetyl-L-glutamate [mitochondrion] | several | - | - | -
r_4605: nicotinate transport | H+ [cytoplasm] + nicotinate [cytoplasm] <=> H+ [mitochondrion] + nicotinate [mitochondrion] | several | - | - | -
r_4608: propionyl-CoA transport | ATP [cytoplasm] + H2O [cytoplasm] + propionyl-CoA [cytoplasm] => ADP [mitochondrion] + H+ [mitochondrion] + phosphate [mitochondrion] + propionyl-CoA [mitochondrion] | several | - | - | -
r_4613: oleate transport | oleate [cytoplasm] <=> oleate [mitochondrion] | several | - | - | -
r_4615: L-glutamine transport | L-glutamine [cytoplasm] <=> L-glutamine [mitochondrion] | several | - | - | -
r_4621: O-acetyl-L-serine transport | O-acetyl-L-serine [cytoplasm] <=> O-acetyl-L-serine [mitochondrion] | several | - | - | -
r_4622: hydrogen sulfide transport | hydrogen sulfide [cytoplasm] <=> hydrogen sulfide [mitochondrion] | several | - | - | -
r_4623: L-cysteinylglycine transport | H+ [cytoplasm] + L-cysteinylglycine [cytoplasm] <=> H+ [mitochondrion] + L-cysteinylglycine [mitochondrion] | several | - | - | -
r_4625: thiosulfate transport | thiosulfate [cytoplasm] <=> thiosulfate [mitochondrion] | several | - | - | -
r_4626: sulphite transport | sulphite [cytoplasm] <=> sulphite [mitochondrion] | several | - | - | -
r_4634: ethyl hexanoate transport, mitochondrial | ethyl hexanoate [mitochondrion] <=> ethyl hexanoate [cytoplasm] | several | - | - | -
r_4635: ethyl octanoate transport, mitochondrial | ethyl octanoate [mitochondrion] <=> ethyl octanoate [cytoplasm] | several | - | - | -
r_4636: ethyl butanoate transport, mitochondrial | ethyl butanoate [mitochondrion] <=> ethyl butanoate [cytoplasm] | several | - | - | -
r_4637: hexyl acetate transport, mitochondrial | hexyl acetate [mitochondrion] => hexyl acetate [cytoplasm] | several | - | - | -
r_4638: ethyl decanoate transport, mitochondrial | ethyl decanoate [mitochondrion] => ethyl decanoate [cytoplasm] | several | - | - | -
r_4650: ethyl acetate transport, mitochondrial | ethyl acetate [mitochondrion] => ethyl acetate [cytoplasm] | several | - | - | -
r_4655: 1-propyl alcohol transport, mitochondrial | propanol [mitochondrion] <=> propanol [cytoplasm] | several | - | - | -
r_4664: methionol transport, mitochondrial | methionol [mitochondrion] <=> methionol [cytoplasm] | several | - | - | -
r_4673: tyrosol transport, mitochondrial | tyrosol [mitochondrion] <=> tyrosol [cytoplasm] | several | - | - | -
r_4697: ethyl propionate transport, mitochondrial | ethyl propionate [mitochondrion] <=> ethyl propionate [cytoplasm] | several | - | - | -
r_4745: polyphosphate transport, c-m | H+ [cytoplasm] + polyphosphate [cytoplasm] <=> H+ [mitochondrion] + polyphosphate [mitochondrion] | several | - | - | -
r_1099: 2-oxoadipate and 2-oxoglutarate transport | 2-oxoadipic acid [mitochondrion] + 2-oxoglutarate [cytoplasm] <=> 2-oxoadipic acid [cytoplasm] + 2-oxoglutarate [mitochondrion] | several | - | ODC2 or ODC1 | 16844075, 11013234
r_1112: AKG transporter, mitochonrial | 2-oxoglutarate [cytoplasm] + citrate [mitochondrion] <=> 2-oxoglutarate [mitochondrion] + citrate [cytoplasm] | several | - | YHM2 | 20371607
r_2132: oxoglutarate/malate exchange | (S)-malate [cytoplasm] + 2-oxoglutarate [mitochondrion] => (S)-malate [mitochondrion] + 2-oxoglutarate [cytoplasm] | several | - | ODC2 or ODC1 | 16844075
r_1127: citrate transport | citrate [cytoplasm] + phosphoenolpyruvate [mitochondrion] <=> citrate [mitochondrion] + phosphoenolpyruvate [cytoplasm] | several | - | CTP1 | -

Genes: ODC2, ODC1, PET9, AAC3, AAC1, YHM2, CTP1, LEU5, MRS3, MRS4, AGC1, DIC1, ORT1, PIC2, MIR1, SFC1, TPC1, OAC1, AQR1, JEN1, GNP1, YMC1